1496.5982.PATRIC.KEGGprot.bhi (csbl/cdifficile_diet_interactions): Thiamine metabolism
Organism: an organism or community that the file does not name
9 reactions and 16 genes.
The model file names no subsystems; reactions are grouped by the subsystem or pathway that their identifiers have in BiGG, VMH, KEGG or MetaCyc, so a group may be only a fragment of its pathway.
Gene identifiers with a prefix, such as beo:BEH_07000, appear to be sequence matches in KEGG and can belong to other species.

1. Hydroxyethylthiazole Kinase, EC 2.7.1.50
   4-Methyl-5--2-hydroxyethyl-thiazole + ATP <-> 4-Methyl-5--2-phosphoethyl-thiazole + ADP + H+  (cytosol)
   Genes: beo:BEH_07000 or bmet:BMMGA3_07545 or cdf:CD630_16000

2. Tmp-Ppase, EC 2.5.1.3
   4-Amino-2-methyl-5-diphosphomethylpyrimidine + H+ + 4-Methyl-5--2-phosphoethyl-thiazole <-> PPi + Thiamine phosphate  (cytosol)
   Genes: cdf:CD630_16010 or cdf:CD630_17060 or pbj:VN24_01925

3. Rxnqt-4191.D, EC 3.1.3.-, 3.1.3.100, 3.1.3.2
   Thiamine phosphate + H2O -> Thiamin + Phosphate + H+  (cytosol)
   Genes: elim:B2M23_06930 or llm:llmg_1854 or cdf:CD630_25760 or pdc:CDIF630_03668 or psuu:Psuf_007680

4. Thiamine Pyrophosphokinase, EC 2.7.6.2
   ATP + Thiamin <-> AMP + TPP + H+  (cytosol)
   Genes: cdf:CD630_25740 or jpo:G7058_02120

5. Thiamin Diphosphate Phosphohydrolase, EC 3.6.1.15
   TPP + H2O <-> Phosphate + H+ + Thiamine phosphate  (cytosol)
   Genes: elim:B2M23_06930 or cdf:CD630_25760 or pdc:CDIF630_03668 or psuu:Psuf_007680

6. 1-Deoxy-D-Xylulose-5-Phosphate Synthase, EC 2.2.1.7
   Pyruvate + H+ + Glyceraldehyde3-phosphate -> CO2 + 1-deoxy-D-xylulose5-phosphate  (cytosol)
   Genes: cdc:CD196_1067

7. Hydroxymethylpyrimidine Kinase (Phosphorylating), EC 2.7.1.49
   Toxopyrimidine + ATP <-> ADP + H+ + 4-Amino-5-phosphomethyl-2-methylpyrimidine  (cytosol)
   Genes: cdf:CD630_15990

8. Hydroxymethylpyrimidine Phosphokinase, EC 2.7.4.7
   4-Amino-5-phosphomethyl-2-methylpyrimidine + ATP <-> ADP + 4-Amino-2-methyl-5-diphosphomethylpyrimidine  (cytosol)
   Genes: cdf:CD630_15990

9. 2-(2-carboxy-4-methylthiazol-5-yl)ethyl phosphate isomerase, EC 5.3.99.10
   (2R,5Z)-4-methyl-5-[2-(phosphonatooxy)ethylidene]-2,5-dihydro-1,3-thiazole-2-carboxylate -> 2-(2-Carboxy-4-methylthiazol-5-yl)ethyl phosphate  (cytosol)
   Genes: bthi:BTK_04255

Genes: beo:BEH_07000, bmet:BMMGA3_07545, cdf:CD630_16000, elim:B2M23_06930, llm:llmg_1854, cdf:CD630_25760, pdc:CDIF630_03668, psuu:Psuf_007680, cdc:CD196_1067, cdf:CD630_25740, jpo:G7058_02120, cdf:CD630_16010, cdf:CD630_17060, pbj:VN24_01925, cdf:CD630_15990, bthi:BTK_04255